# Cardiolipin Biosynthesis CL(16:1(9Z)/16:1(9Z)/18:3(9Z,12Z,15Z)/20:4(5Z,8Z,11Z,14Z)) (SMP0083985, PW085003)

Organism: Caenorhabditis elegans
Category: Metabolic

## Description
Cardiolipin (CL) is an important component of the inner mitochondrial membrane where it constitutes about 20% of the total lipid composition. It is essential for the optimal function of numerous enzymes that are involved in mitochondrial energy metabolism (Wikipedia). Cardiolipin biosynthesis occurs mainly in the mitochondria, but there also exists an alternative synthesis route for CDP-diacylglycerol that takes place in the endoplasmic reticulum. This second route may supplement this pathway. All membrane-localized enzymes are coloured dark green in the image. First, dihydroxyacetone phosphate (or glycerone phosphate) from glycolysis is used by the cytosolic enzyme glycerol-3-phosphate dehydrogenase [NAD(+)] to synthesize sn-glycerol 3-phosphate. Second, the mitochondrial outer membrane enzyme glycerol-3-phosphate acyltransferase esterifies an acyl-group to the sn-1 position of sn-glycerol 3-phosphate to form 1-acyl-sn-glycerol 3-phosphate (lysophosphatidic acid or LPA). Third, the enzyme 1-acyl-sn-glycerol-3-phosphate acyltransferase converts LPA into phosphatidic acid (PA or 1,2-diacyl-sn-glycerol 3-phosphate) by esterifying an acyl-group to the sn-2 position of the glycerol backbone. PA is then transferred to the inner mitochondrial membrane to continue cardiolipin synthesis. Fourth, magnesium-dependent phosphatidate cytidylyltransferase catalyzes the conversion of PA into CDP-diacylglycerol. Fifth, CDP-diacylglycerol--glycerol-3-phosphate 3-phosphatidyltransferase synthesizes phosphatidylglycerophosphate (PGP). Sixth, phosphatidylglycerophosphatase and protein-tyrosine phosphatase dephosphorylates PGP to form phosphatidylglycerol (PG). Last, cardiolipin synthase catalyzes the synthesis of cardiolipin by transferring a phosphatidyl group from a second CDP-diacylglycerol to PG.

## Reactions and transport
1. NADH + Dihydroxyacetone phosphate + Hydrogen Ion => NAD + Glycerol 3-phosphate; catalyst: Glycerol-3-phosphate dehydrogenase [NAD(+)], cytoplasmic (gpdh-2)
2. Palmitoleyl-CoA + Glycerol 3-phosphate => Coenzyme A + LPA(16:1(9Z)/0:0); catalyst: Probable glycerol-3-phosphate acyltransferase, mitochondrial (acl-6)
3. LPA(16:1(9Z)/0:0) + Palmitoleyl-CoA => Coenzyme A + PA(16:1(9Z)/16:1(9Z)); catalyst: Putative 1-acyl-sn-glycerol-3-phosphate acyltransferase acl-1 (acl-1)
4. Transport: PA(16:1(9Z)/16:1(9Z)) [Mitochondrial Outer Membrane] => PA(16:1(9Z)/16:1(9Z)) [Mitochondrial Inner Membrane]
5. Cytidine triphosphate + PA(16:1(9Z)/16:1(9Z)) => CDP-DG(16:1(9Z)/16:1(9Z)) + Pyrophosphate; catalyst: Phosphatidate cytidylyltransferase (cdgs-1); EC 2.7.7.41
6. CDP-DG(16:1(9Z)/16:1(9Z)) + Glycerol 3-phosphate => Cytidine monophosphate + PGP(16:1(9Z)/16:1(9Z)); catalyst: CDP-diacylglycerol--glycerol-3-phosphate 3-phosphatidyltransferase (pgs-1); EC 2.7.8.5
7. PGP(16:1(9Z)/16:1(9Z)) + Water => PG(16:1(9Z)/16:1(9Z)) + Phosphate; catalyst: Uncharacterized protein (F13D11.3)
8. CDP-DG(18:3(9Z,12Z,15Z)/20:4(5Z,8Z,11Z,14Z)) + PG(16:1(9Z)/16:1(9Z)) => Cytidine monophosphate + CL(16:1(9Z)/16:1(9Z)/18:3(9Z,12Z,15Z)/20:4(5Z,8Z,11Z,14Z)); catalyst: Probable cardiolipin synthase (CMP-forming) (crls-1)

## Linked pathways
Glycolysis via Dihydroxyacetone phosphate

## Proteins
Probable glycerol-3-phosphate dehydrogenase 2 (gpdh-2, P34517); Probable cardiolipin synthase (CMP-forming) (crls-1, O01916); Uncharacterized protein (F13D11.3, Q19388); CDP-diacylglycerol--glycerol-3-phosphate 3-phosphatidyltransferase (pgs-1, Q9BL79); Phosphatidate cytidylyltransferase (cdgs-1, P53439); Putative 1-acyl-sn-glycerol-3-phosphate acyltransferase acl-1 (acl-1, Q93841); Probable glycerol-3-phosphate acyltransferase, mitochondrial (acl-6, Q22949)

## Metabolites
CDP-DG(16:1(9Z)/16:1(9Z)); CDP-DG(18:3(9Z,12Z,15Z)/20:4(5Z,8Z,11Z,14Z)); CL(16:1(9Z)/16:1(9Z)/18:3(9Z,12Z,15Z)/20:4(5Z,8Z,11Z,14Z)); Coenzyme A; Cytidine monophosphate; Cytidine triphosphate; Dihydroxyacetone phosphate; Glycerol 3-phosphate; Hydrogen Ion; LPA(16:1(9Z)/0:0); NAD; NADH; PA(16:1(9Z)/16:1(9Z)); PG(16:1(9Z)/16:1(9Z)); PGP(16:1(9Z)/16:1(9Z)); Palmitoleyl-CoA; Phosphate; Pyrophosphate; Water